# Fatty acid degradation - Neisseria meningitidis WUE 2594 (serogroup A)
KEGG pathway nmw00071
Organism: Neisseria meningitidis WUE 2594 (serogroup A) (Prokaryotes > Bacteria > Betaproteobacteria > Neisseria)
Derived from the reference map by orthology, which does not show that the pathway is active here.
Class: Metabolism > Lipid metabolism

[Reactions]
- Hexadecanoic acid <=> Palmitoyl-CoA. ATP + Hexadecanoic acid + CoA <=> AMP + Palmitoyl-CoA + Diphosphate (R01280, EC 6.2.1.3). Catalysed by long-chain-fatty-acid---CoA ligase: fadD2 (NMAA_1008), fadD1 (NMAA_1236).
- Primary alcohol <=> Aldehyde. Primary alcohol + NAD+ <=> Aldehyde + NADH + H+ (R00623, EC 1.1.1.1). Catalysed by S-(hydroxymethyl)glutathione dehydrogenase / alcohol dehydrogenase: NMAA_1035; alcohol dehydrogenase, propanol-preferring: NMAA_0389.

[Modules complete in this genome]
- beta-Oxidation, acyl-CoA synthesis (M00086)
